KBase model GCF_000218895.1: Valine, leucine and isoleucine degradation
Organism: Runella slithyformis DSM 19594
20 reactions and 18 genes.
The model file names no subsystems; reactions are grouped by the subsystem or pathway that their identifiers have in BiGG, VMH, KEGG or MetaCyc, so a group may be only a fragment of its pathway.

reaction | equation | compartment | EC | gene rule | PMID
(2S,3S)-3-hydroxy-2-methylbutanoyl-CoA:NAD+ oxidoreductase | NAD + 2-methyl-3-hydroxy-butyryl-CoA <-> NADH + H+ + 2-Methylacetoacetyl-CoA | cytosol | 1.1.1.178, 1.1.1.35 | RUNSL_RS27070 and RUNSL_RS08600 and RUNSL_RS02540 | -
acetyl-CoA:propanoyl-CoA 2-C-acetyltransferase | Acetyl-CoA + Propionyl-CoA <-> CoA + 2-Methylacetoacetyl-CoA | cytosol | 2.3.1.16, 2.3.1.9 | RUNSL_RS02600 and RUNSL_RS27075 and RUNSL_RS03015 | -
2-methylpropanoyl-CoA:enzyme N6-(dihydrolipoyl)lysine S-(2-methylpropanoyl)transferase | Dihydrolipoamide + Isobutyryl-CoA <-> CoA + S-(2-Methylpropionyl)-dihydrolipoamide | cytosol | 2.3.1.168 | RUNSL_RS26300 | -
rxn07431 | Lipoamide + 2-Methyl-1-hydroxypropyl-TPP <-> TPP + S-(2-Methylpropionyl)-dihydrolipoamide | cytosol | 1.2.4.4 | RUNSL_RS15030 | -
rxn07434 | TPP + H+ + 3MOP -> CO2 + 2-Methyl-1-hydroxybutyl-TPP | cytosol | 1.2.4.4 | RUNSL_RS15030 | -
rxn07435 | Lipoamide + 2-Methyl-1-hydroxybutyl-TPP <-> TPP + S-(2-Methylbutanoyl)-dihydrolipoamide-E | cytosol | 1.2.4.4 | RUNSL_RS15030 | -
rxn07433 | Lipoamide + 3-Methyl-1-hydroxybutyl-TPP <-> TPP + S-(3-Methylbutanoyl)-dihydrolipoamide-E | cytosol | 1.2.4.4 | RUNSL_RS15030 | -
rxn07430 | TPP + H+ + 3-Methyl-2-oxobutanoate -> CO2 + 2-Methyl-1-hydroxypropyl-TPP | cytosol | 1.2.4.4 | RUNSL_RS15030 | -
rxn07432 | TPP + H+ + 4MOP -> CO2 + 3-Methyl-1-hydroxybutyl-TPP | cytosol | 1.2.4.4 | RUNSL_RS15030 | -
3-methylbutanoyl-CoA:enzyme N6-(dihydrolipoyl)lysine S-(3-methylbutanoyl)transferase | Dihydrolipoamide + Isovaleryl-CoA <-> CoA + S-(3-Methylbutanoyl)-dihydrolipoamide-E | cytosol | 2.3.1.168 | RUNSL_RS26300 | -
(S)-2-methylbutanoyl-CoA:enzyme N6-(dihydrolipoyl)lysine S-(2-methylbutanoyl)transferase | Dihydrolipoamide + 2-Methylbutyryl-CoA <-> CoA + S-(2-Methylbutanoyl)-dihydrolipoamide-E | cytosol | 2.3.1.168 | RUNSL_RS26300 | -
(S)-3-Hydroxy-3-methylglutaryl-CoA hydro-lyase (trans-3-methylglutaconyl-CoA-forming) | HMG-CoA <-> H2O + 3-Methylglutaconyl-CoA | cytosol | 4.2.1.18 | RUNSL_RS01135 | -
3-Methylcrotonoyl-CoA:carbon-dioxide ligase (ADP-forming) | ATP + H2CO3 + Dimethylacryloyl-CoA <-> ADP + Phosphate + H+ + 3-Methylglutaconyl-CoA | cytosol | 6.4.1.4 | RUNSL_RS08455 | -
L-Isoleucine:2-oxoglutarate aminotransferase | 2-Oxoglutarate + L-Isoleucine <-> L-Glutamate + 3MOP | cytosol | 2.6.1.42 | RUNSL_RS15405 | -
L-Valine:2-oxoglutarate aminotransferase | 2-Oxoglutarate + L-Valine <-> L-Glutamate + 3-Methyl-2-oxobutanoate | cytosol | 2.6.1.42, 2.6.1.6 | RUNSL_RS15405 | -
L-Leucine:2-oxoglutarate aminotransferase | 2-Oxoglutarate + L-Leucine <-> L-Glutamate + 4MOP | cytosol | 2.6.1.42, 2.6.1.6, 2.6.1.67 | RUNSL_RS15405 | -
(S)-3-Hydroxyisobutyryl-CoA hydro-lyase | H2O + Methacrylyl-CoA <-> (S)-3-Hydroxyisobutyryl-CoA | cytosol | 4.2.1.17 | RUNSL_RS11015 and RUNSL_RS27425 and RUNSL_RS21200 and RUNSL_RS02555 | -
(2S,3S)-3-Hydroxy-2-methylbutanoyl-CoA hydro-liase | 2-methyl-3-hydroxy-butyryl-CoA <-> H2O + Tiglyl-CoA | cytosol | 4.2.1.17 | (RUNSL_RS11015 and RUNSL_RS27425 and RUNSL_RS21200 and RUNSL_RS02555) or (RUNSL_RS27070 and RUNSL_RS08600) | -
Methylmalonyl-CoA epimerase | L-methylmalonyl-CoA <-> D-methylmalonyl-CoA | cytosol | 5.1.99.1 | RUNSL_RS26690 | -
(R)-Methylmalonyl-CoA CoA-carbonylmutase | L-methylmalonyl-CoA <-> Succinyl-CoA | cytosol | 5.4.99.2 | RUNSL_RS18965 and RUNSL_RS27690 | -

Genes: RUNSL_RS15030, RUNSL_RS27070, RUNSL_RS08600, RUNSL_RS02540, RUNSL_RS26300, RUNSL_RS01135, RUNSL_RS15405, RUNSL_RS11015, RUNSL_RS27425, RUNSL_RS21200, RUNSL_RS02555, RUNSL_RS26690, RUNSL_RS18965, RUNSL_RS27690, RUNSL_RS08455, RUNSL_RS02600, RUNSL_RS27075, RUNSL_RS03015